JCP8151B.KEGGprot (emmamglass/reconstructor): Propanoate metabolism
Organism: an organism or community that the file does not name
5 reactions and 6 genes.
The model file names no subsystems; reactions are grouped by the subsystem or pathway that their identifiers have in BiGG, VMH, KEGG or MetaCyc, so a group may be only a fragment of its pathway.
Identifiers like gvg:HMPREF0421_20527 are KEGG genes, often of other species, which seem to stand in for this genome's matching genes.

reaction | equation | compartment | EC | gene rule | PMID
rxn00741_c: 2-Hydroxybutyrate:NAD+ oxidoreductase | 2-Hydroxybutyrate + NAD <-> 2-Oxobutyrate + NADH + H+ | cytosol | 1.1.1.27 | gvg:HMPREF0421_20527 or gva:HMPREF0424_0663 | -
rxn35425_c: 2-Oxobutanoate formate lyase | CoA + 2-Oxobutyrate <-> Formate + Propionyl-CoA | cytosol | 2.3.1.-, 2.3.1.54 | gvg:HMPREF0421_20633 | -
rxn28107_c: PTAALT-RXN | Phosphate + Propionyl-CoA <-> Propionyl phosphate + CoA | cytosol | 2.3.1.-, 2.3.1.222, 2.3.1.8 | gvh:HMPREF9231_0975 | -
rxn28091_c: ATP:propanoate phosphotransferase | Propionate + ATP <-> ADP + Propionyl phosphate | cytosol | 2.7.2.1, 2.7.2.15 | gvh:HMPREF9231_0976 | -
rxn01615_c: Propane-1,2-diol:NAD+ oxidoreductase | 1,2-Propanediol + NAD <-> NADH + H+ + L-Lactaldehyde | cytosol | 1.1.1.77 | gvh:HMPREF9231_0868 | -